879307.3 (emmamglass/bacterialvaginosis_interactions): Fructose and mannose metabolism
Organism: Gardnerella vaginalis 315-A
8 reactions and 8 genes.
The model file names no subsystems; reactions are grouped by the subsystem or pathway that their identifiers have in BiGG, VMH, KEGG or MetaCyc, so a group may be only a fragment of its pathway.
Identifiers like gvg:HMPREF0421_20694 are KEGG genes, often of other species, which seem to stand in for this genome's matching genes.

reaction | equation | compartment | EC | gene rule | PMID
L-fucose:NAD+ 1-oxidoreductase | NAD + L-Fucose ⇌ L-Fucono-1,5-lactone + NADH + H+ | cytosol | 1.1.1.122 | gvg:HMPREF0421_20694 | -
L-Fuconate hydro-lyase | L-Fuconate → 2-Dehydro-3-deoxy-L-fuconate + H2O | cytosol | 4.2.1.68 | gvg:HMPREF0421_20695 | -
D-Mannose 6-phosphate 1,6-phosphomutase | D-Mannose1-phosphate ⇌ D-mannose-6-phosphate | cytosol | 5.4.2.8 | hea:HL652_03140 | -
Mannose-1-Phosphate Guanylyltransferase | GTP + D-Mannose1-phosphate → GDP-mannose + PPi | cytosol | 2.7.7.13 | ful:C4N20_04100 | -
D-Fructose 1-phosphate D-glyceraldehyde-3-phosphate-lyase | D-fructose-1-phosphate ⇌ D-Glyceraldehyde + Glycerone-phosphate | cytosol | 4.1.2.13 | gvh:HMPREF9231_1338 | -
L-Fuculose-1-Phosphate Lactaldehyde-Lyase | L-Fuculose1-phosphate ⇌ Glycerone-phosphate + L-Lactaldehyde | cytosol | 4.1.2.17 | rpne:NCTC8284_00979 | -
alpha-D-Glucose aldose-ketose-isomerase | ALPHA-D-GLUCOSE ⇌ D-Fructose | cytosol | 5.3.1.5 | bad:BAD_0422 | -
ATP:D-fructose 6-phosphotransferase | ATP + D-Fructose ⇌ ADP + H+ + 6-O-phosphonato-beta-D-fructofuranose | cytosol | 2.7.1.1, 2.7.1.4 | gvh:HMPREF9231_0350 | -

Genes: gvg:HMPREF0421_20694, gvg:HMPREF0421_20695, hea:HL652_03140, ful:C4N20_04100, gvh:HMPREF9231_0350, gvh:HMPREF9231_1338, bad:BAD_0422, rpne:NCTC8284_00979